One subsystem of EMBL GEMs Butyricimonas synergistica DSM 23225, a genome-scale metabolic model of Butyricimonas synergistica DSM 23225: 32 reactions and 15 genes.
The model file names no subsystems; reactions are grouped by the subsystem or pathway that their identifiers have in BiGG, VMH, KEGG or MetaCyc, so a group may be only a fragment of its pathway.

1. Acetoacetate transport via proton symport
   Acetoacetate [extracellular space] + H+ [extracellular space] <-> Acetoacetate [cytosol] + H+ [cytosol]

2. Acetaldehyde reversible transport
   Acetaldehyde [extracellular space] <-> Acetaldehyde [cytosol]
   Genes: none (spontaneous)

3. Adenine transport in via proton symport
   Adenine [extracellular space] + H+ [extracellular space] -> Adenine [cytosol] + H+ [cytosol]
   Genes: WP_018337236.1

4. L alanine reversible transport via proton symport
   L-Alanine [extracellular space] + H+ [extracellular space] <-> L-Alanine [cytosol] + H+ [cytosol]
   Genes: WP_018336529.1

5. L-asparate transport via proton symport (3 H)
   L-Aspartate [extracellular space] + 3 H+ [extracellular space] -> L-Aspartate [cytosol] + 3 H+ [cytosol]
   Genes: WP_018336642.1

6. Butyrate transport via proton symport, reversible
   Butyrate (n-C4:0) [extracellular space] + H+ [extracellular space] <-> Butyrate (n-C4:0) [cytosol] + H+ [cytosol]

7. Benzoate transport (diffusion)
   Benzoate [extracellular space] <-> Benzoate [cytosol]
   Genes: none (spontaneous)

8. Choline transport via proton symport
   Choline [extracellular space] + H+ [extracellular space] <-> Choline [cytosol] + H+ [cytosol]

9. CO2 transporter via diffusion
   CO2 [extracellular space] <-> CO2 [cytosol]
   Genes: none (spontaneous)

10. M-diaminopimelic acid ABC transport
   ATP [cytosol] + H2O [cytosol] + Meso-2,6-Diaminoheptanedioate [extracellular space] -> Meso-2,6-Diaminoheptanedioate [cytosol] + ADP [cytosol] + H+ [cytosol] + Phosphate [cytosol]

11. Ethanolamine transport via diffusion  extracellular
   Ethanolamine [extracellular space] <-> Ethanolamine [cytosol]

12. Fumarate transport via proton symport (3 H)
   Fumarate [extracellular space] + 3 H+ [extracellular space] -> Fumarate [cytosol] + 3 H+ [cytosol]
   Genes: WP_018336642.1 or WP_018336689.1

13. D-glucose transport in via proton symport
   D-Glucose [extracellular space] + H+ [extracellular space] -> D-Glucose [cytosol] + H+ [cytosol]
   Genes: WP_018336028.1

14. Glyceraldehyde facilitated diffusion
   D-Glyceraldehyde [extracellular space] <-> D-Glyceraldehyde [cytosol]
   Genes: WP_018337916.1

15. Glycolate transport via proton symport, reversible
   Glycolate [extracellular space] + H+ [extracellular space] <-> Glycolate [cytosol] + H+ [cytosol]

16. Glycerol transport via channel
   Glycerol [cytosol] <-> Glycerol [extracellular space]
   Genes: WP_018337916.1

17. Guanine reversible transport via proton symport
   Guanine [extracellular space] + H+ [extracellular space] -> Guanine [cytosol] + H+ [cytosol]
   Genes: WP_018337236.1

18. H2O transport via diffusion
   H2O [extracellular space] <-> H2O [cytosol]
   Genes: WP_026207491.1 (can also be spontaneous)

19. H2St
   Hydrogen sulfide [extracellular space] <-> Hydrogen sulfide [cytosol]
   Genes: none (spontaneous)

20. Potassium reversible transport  via proton symport
   H+ [extracellular space] + Potassium [extracellular space] -> H+ [cytosol] + Potassium [cytosol]
   Genes: WP_018336043.1 or WP_018338280.1 or WP_018339185.1

21. Lactose transport via proton symport
   H+ [extracellular space] + Lactose [extracellular space] <-> H+ [cytosol] + Lactose [cytosol]

22. Malate transport via proton symport (3 H)
   3 H+ [extracellular space] + L-Malate [extracellular space] -> 3 H+ [cytosol] + L-Malate [cytosol]
   Genes: WP_018336642.1

23. Sodium proton antiporter  HNA is 11
   Sodium [cytosol] + H+ [extracellular space] -> H+ [cytosol] + Sodium [extracellular space]
   Genes: WP_018336004.1 or WP_018336558.1

24. Ammonia reversible transport
   Ammonium [extracellular space] <-> Ammonium [cytosol]
   Genes: none (spontaneous)

25. O2 transport  diffusion
   O2 [extracellular space] <-> O2 [cytosol]
   Genes: none (spontaneous)

26. Phosphate reversible transport via symport
   H+ [extracellular space] + Phosphate [extracellular space] <-> H+ [cytosol] + Phosphate [cytosol]
   Genes: WP_018336046.1

27. Putrescine/ornithine antiporter
   Ornithine [cytosol] + Putrescine [extracellular space] <-> Putrescine [cytosol] + Ornithine [extracellular space]

28. SO4t4 2
   2 Sodium [extracellular space] + Sulfate [extracellular space] -> 2 Sodium [cytosol] + Sulfate [cytosol]
   Genes: WP_018335925.1

29. Succintate transport via proton symport (3 H)
   3 H+ [extracellular space] + Succinate [extracellular space] -> 3 H+ [cytosol] + Succinate [cytosol]
   Genes: WP_018336642.1

30. Succinate transport via proton symport
   H+ [extracellular space] + Succinate [extracellular space] <-> H+ [cytosol] + Succinate [cytosol]
   Genes: WP_018336642.1

31. Uracil transport via facilated diffusion
   Uracil [extracellular space] <-> Uracil [cytosol]
   Genes: WP_026207575.1

32. Urea transport via facilitate diffusion
   Urea [extracellular space] <-> Urea [cytosol]
   Genes: WP_018337916.1

Subsystem: Transport, extracellular